Methane metabolism in Kluyvera ascorbata ATCC 33433
Subsystem of Kluyvera_ascorbata_ATCC_33433 (opencobra/cobratoolbox), a genome-scale metabolic model of Kluyvera ascorbata ATCC 33433. It holds 3 reactions and 2 genes.

1. 6-phospho-3-hexuloisomerase (6P3HXI)
   D-arabino-6-Phospho-hex-3-ulose ⇌ D-Fructose 6-phosphate  (cytosol)
   Genes: g.241367.CDS.1712

2. formaldehyde dehydrogenase (FALDH2), EC 1.1.1, 1.1.1.284
   hydroxymethylglutathione + NAD+ ⇌ S-formylglutathionate(1-) + H+ + NADH  (cytosol)
   Genes: g.241367.CDS.1553

3. S-(hydroxymethyl)glutathione:NADP+ oxidoreductase (SHMGTyOX)
   S-(hydroxymethyl)glutathione(1-) + NADP+ ⇌ S-formylglutathionate(1-) + H+ + NADPH  (cytosol)
   Genes: g.241367.CDS.1553

Genes: g.241367.CDS.1712, g.241367.CDS.1553